One subsystem of Edwardsiella_ictaluri_Metacyc (JunGeng/Microbiota-D3), a genome-scale metabolic model of Edwardsiella ictaluri: 5 reactions and 5 genes.

reaction | equation | compartment | EC | gene rule | PMID
D-sedoheptulose 7-phosphate isomerase | Sedoheptulose7-phosphate -> D-glycero-D-manno-heptose 7-phosphate | system | 5.3.1.28 | diaA or lpcA | -
heptose 7-phosphate kinase | ATP + D-glycero-D-manno-heptose 7-phosphate -> ADP + D-glycero-beta-D-manno-heptose 1,7-bisphosphate + H+ | system | 2.7.1.167 | hldE | -
D-glycero-beta-D-manno-heptose-1,7-bisphosphate 7-phosphatase | D-glycero-beta-D-manno-heptose 1,7-bisphosphate + H2O -> D-glycero-beta-D-manno-heptose 1-phosphate + phosphate | system | 3.1.3.82 | gmhB | -
heptose 1-phosphate adenyltransferase | ATP + D-glycero-beta-D-manno-heptose 1-phosphate + H+ -> ADP-D-glycero-beta-D-manno-heptose + diphosphate | system | 2.7.7.70 | hldE | -
ADP-L-glycero-D-mannoheptose 6-epimerase | ADP-D-glycero-beta-D-manno-heptose -> ADP-L-glycero-beta-D-manno-heptose | system | 5.1.3.20 | rfaD | -

Subsystem: ADP-L-glycero-beta-D-manno-heptose biosynthesis